WT_bin_22_pep (JianfengLiu1/Biohydrogen_GEMs_iMeta): Transport, Inner Membrane
Organism: an organism or community that the file does not name
37 reactions and 18 genes.
The model file names no subsystems; reactions are grouped by the subsystem or pathway that their identifiers have in BiGG, VMH, KEGG or MetaCyc, so a group may be only a fragment of its pathway.

1. Acetaldehyde reversible transport (periplasm) (ACALDtpp)
   Acetaldehyde [periplasm] <-> Acetaldehyde [cytosol]
   Genes: none (spontaneous)
   MetaNetX MNXR95212

2. Na+/Acetate symport (periplasm) (ACt4pp)
   Acetate [periplasm] + Sodium [periplasm] -> Acetate [cytosol] + Sodium [cytosol]
   Genes: WT_bin_22_GM000881 or WT_bin_22_GM001042
   MetaNetX MNXR95430

3. Ampicilin transport  periplasm (APCtpp)
   Ampicillin [periplasm] -> Ampicillin [cytosol]

4. Biliverdin transport via diffusion  periplasm to cytoplasm (BILIVERDtpp)
   Biliverdin cytosol [periplasm] <-> Biliverdin cytosol [cytosol]

5. Chloramphenicol transport via diffusion  periplasm to cytosol (CMt2ppi)
   Chloramphenicol [periplasm] -> Chloramphenicol [cytosol]

6. CO2 transporter via diffusion (periplasm) (CO2tpp)
   CO2 [periplasm] <-> CO2 [cytosol]
   Genes: none (spontaneous)
   MetaNetX MNXR96810

7. Co transport via diffusion (periplasm to cytosol) (Cotpp)
   Carbon monoxide [periplasm] <-> Carbon monoxide [cytosol]
   Genes: none (spontaneous)
   MetaNetX MNXR96863

8. Fatty-acid--CoA ligase (isobutanoate transport via vectoral Co-A coupling) (FACOAL40It2pp)
   ATP [cytosol] + CoA [cytosol] + H+ [periplasm] + Isobutyrate [periplasm] -> AMP [cytosol] + H+ [cytosol] + Isobutyryl-CoA [cytosol] + Diphosphate [cytosol]
   Genes: WT_bin_22_GM001183
   MetaNetX MNXR99199

9. Fatty-acid--CoA ligase (butanoate transport via vectoral Co-A coupling) (FACOAL40t2pp)
   ATP [cytosol] + Butyrate (n-C4:0) [periplasm] + CoA [cytosol] + H+ [periplasm] -> AMP [cytosol] + Butanoyl-CoA [cytosol] + H+ [cytosol] + Diphosphate [cytosol]
   Genes: WT_bin_22_GM001183
   MetaNetX MNXR99201

10. FAD transporter, periplasm (FADt)
   FAD [cytosol] -> FAD [periplasm]

11. Formaldehyde transport via diffusion (periplasm) (FALDtpp)
   Formaldehyde [periplasm] <-> Formaldehyde [cytosol]
   Genes: none (spontaneous)
   MetaNetX MNXR99238

12. Fructose transport via PEP:Pyr PTS (f6p generating) (periplasm) (FRUpts2pp)
   D-Fructose [periplasm] + Phosphoenolpyruvate [cytosol] -> D-Fructose 6-phosphate [cytosol] + Pyruvate [cytosol]
   Genes: WT_bin_22_GM000826
   MetaNetX MNXR99662

13. Sn-Glycerol 3-phosphate transport via ABC system (periplasm) (GLYC3Pabcpp), EC 3.6.3.20
   ATP [cytosol] + Glycerol 3-phosphate [periplasm] + H2O [cytosol] -> ADP [cytosol] + Glycerol 3-phosphate [cytosol] + H+ [cytosol] + Phosphate [cytosol]
   Rhea 21668, 21669; MetaNetX MNXR100320

14. Glycolate transport via sodium symport (periplasm) (GLYCLTt4pp)
   Glycolate [periplasm] + Sodium [periplasm] -> Glycolate [cytosol] + Sodium [cytosol]
   Genes: WT_bin_22_GM000881 or WT_bin_22_GM001042
   MetaNetX MNXR100335

15. Glycerol transport via channel (periplasm) (GLYCtpp)
   Glycerol [cytosol] <-> Glycerol [periplasm]
   Genes: none (spontaneous)
   Rhea 29675, 29676; MetaNetX MNXR100343

16. H2O transport via diffusion (periplasm) (H2Otpp)
   H2O [periplasm] <-> H2O [cytosol]
   Genes: none (spontaneous)
   Rhea 29667, 29668; MetaNetX MNXR98641

17. Hydrogen transport diffusion (periplasm) (H2tpp)
   Hydrogen [periplasm] <-> Hydrogen [cytosol]
   Genes: WT_bin_22_GM000123 (can also be spontaneous)
   MetaNetX MNXR100495

18. H+/K+ gastric/non-gastric P-ATPase and ABC ATPase (periplasm) (HKtpp), EC 3.6.3.10, 3.6.3.12
   ATP [cytosol] + H2O [cytosol] + Potassium [periplasm] -> ADP [cytosol] + H+ [periplasm] + Potassium [cytosol] + Phosphate [cytosol]
   Genes: WT_bin_22_GM000166
   Rhea 16777, 16778; MetaNetX MNXR100657

19. Indole transport via proton symport, irreversible (periplasm) (INDOLEt2pp)
   H+ [periplasm] + Indole [periplasm] -> H+ [cytosol] + Indole [cytosol]
   Genes: WT_bin_22_GM001340 or (WT_bin_22_GM000872 and WT_bin_22_GM001340) or (WT_bin_22_GM001339 and WT_bin_22_GM001340) or (WT_bin_22_GM000872 and WT_bin_22_GM001339 and WT_bin_22_GM001340)
   Rhea 29227, 29228; MetaNetX MNXR100835

20. L-leucine transport via ABC system (periplasm) (LEUabcpp)
   ATP [cytosol] + H2O [cytosol] + L-Leucine [periplasm] -> ADP [cytosol] + H+ [cytosol] + L-Leucine [cytosol] + Phosphate [cytosol]
   Genes: WT_bin_22_GM000948 or (WT_bin_22_GM000947 and WT_bin_22_GM000948) or (WT_bin_22_GM000946 and WT_bin_22_GM000947 and WT_bin_22_GM000948) or (WT_bin_22_GM000947 and WT_bin_22_GM000948 and WT_bin_22_GM001241) or (WT_bin_22_GM000946 and WT_bin_22_GM000947 and WT_bin_22_GM000948 and WT_bin_22_GM000949) or (WT_bin_22_GM000946 and WT_bin_22_GM000947 and WT_bin_22_GM000948 and WT_bin_22_GM001241) or (WT_bin_22_GM000946 and WT_bin_22_GM000947 and WT_bin_22_GM000948 and WT_bin_22_GM000949 and WT_bin_22_GM001241)
   Rhea 29807, 29808; MetaNetX MNXR101054

21. Passive diffusion (M_XYLtpp)
   M-Xylene [periplasm] <-> M-Xylene [cytosol]
   MetaNetX MNXR101794

22. Phosphatidate transport via ABC system (n-C12:0, periplasm) (PA120abcpp)
   ATP [cytosol] + H2O [cytosol] + 1,2-didodecanoyl-sn-glycerol 3-phosphate [cytosol] -> ADP [cytosol] + H+ [cytosol] + 1,2-didodecanoyl-sn-glycerol 3-phosphate [periplasm] + Phosphate [cytosol]
   MetaNetX MNXR102304

23. Phenylacetic acid transport via sodium symport MSF (PACt3)
   Sodium [periplasm] + Phenylacetic acid [periplasm] <-> Sodium [cytosol] + Phenylacetic acid [cytosol]
   Genes: WT_bin_22_GM000881
   MetaNetX MNXR102322

24. Phosphatidylethanolamine transport via ABC system (n-C14:1, periplasm) (PE141abcpp)
   ATP [cytosol] + H2O [cytosol] + Phosphatidylethanolamine (ditetradec-7-enoyl, n-C14:1) [cytosol] -> ADP [cytosol] + H+ [cytosol] + Phosphatidylethanolamine (ditetradec-7-enoyl, n-C14:1) [periplasm] + Phosphate [cytosol]
   MetaNetX MNXR102443

25. Phosphatidylethanolamine transport via ABC system (n-C16:1, periplasm) (PE161abcpp)
   ATP [cytosol] + H2O [cytosol] + Phosphatidylethanolamine (dihexadec-9enoyl, n-C16:1) [cytosol] -> ADP [cytosol] + H+ [cytosol] + Phosphatidylethanolamine (dihexadec-9enoyl, n-C16:1) [periplasm] + Phosphate [cytosol]
   MetaNetX MNXR102445

26. Phosphatidylglycerol transport via ABC system (n-C12:0, periplasm) (PG120abcpp)
   ATP [cytosol] + H2O [cytosol] + Phosphatidylglycerol (didodecanoyl, n-C12:0) [cytosol] -> ADP [cytosol] + H+ [cytosol] + Phosphatidylglycerol (didodecanoyl, n-C12:0) [periplasm] + Phosphate [cytosol]
   MetaNetX MNXR102516

27. Inorganic diphosphatase (one proton translocation) (periplasm) (PPA_1pp), EC 3.6.1.1
   H2O [cytosol] + Diphosphate [cytosol] -> H+ [periplasm] + 2 Phosphate [cytosol]
   Genes: WT_bin_22_GM000617
   Rhea 24576, 24577; KEGG R00004; MetaNetX MNXR100808

28. L-Prolinylglycine (Pro-Gly) transport via ABC system (periplasm) (PROGLYabcpp)
   ATP [cytosol] + H2O [cytosol] + L-Prolinylglycine [periplasm] -> ADP [cytosol] + H+ [cytosol] + Phosphate [cytosol] + L-Prolinylglycine [cytosol]
   MetaNetX MNXR103190

29. P methyltoluene passive diffusion (P_XYLtpp)
   P-methyltoluene [periplasm] -> P-methyltoluene [cytosol]
   MetaNetX MNXR103388

30. Sulfite transport via ABC system (periplasm) (SO3abcpp)
   ATP [cytosol] + H2O [cytosol] + Sulfite [periplasm] -> ADP [cytosol] + H+ [cytosol] + Phosphate [cytosol] + Sulfite [cytosol]
   Genes: WT_bin_22_GM000140 and WT_bin_22_GM000206 and WT_bin_22_GM000207
   MetaNetX MNXR104458

31. L-threonine transport via ABC system (periplasm) (THRabcpp)
   ATP [cytosol] + H2O [cytosol] + L-Threonine [periplasm] -> ADP [cytosol] + H+ [cytosol] + Phosphate [cytosol] + L-Threonine [cytosol]
   Genes: (WT_bin_22_GM000947 and WT_bin_22_GM000948) or (WT_bin_22_GM000946 and WT_bin_22_GM000947 and WT_bin_22_GM000948) or (WT_bin_22_GM000946 and WT_bin_22_GM000947 and WT_bin_22_GM000948 and WT_bin_22_GM000949) or (WT_bin_22_GM000946 and WT_bin_22_GM000947 and WT_bin_22_GM000948 and WT_bin_22_GM001241)
   MetaNetX MNXR104849

32. Toluene transport in via proton symport (TOLt2pp)
   H+ [periplasm] + Toluene [periplasm] -> H+ [cytosol] + Toluene [cytosol]
   MetaNetX MNXR104916

33. Tetracycline transport (TTRCYCt2pp)
   H+ [periplasm] + Tetracycline [periplasm] -> H+ [cytosol] + Tetracycline [cytosol]

34. Chromate transport via ABC system (periplasm) (CRO4abcpp)
   ATP [cytosol] + Chromate [periplasm] + H2O [cytosol] -> ADP [cytosol] + Chromate [cytosol] + H+ [cytosol] + Phosphate [cytosol]
   Genes: WT_bin_22_GM000140 and WT_bin_22_GM000206 and WT_bin_22_GM000207
   MetaNetX MNXR96912

35. Chromate transport out via proton antiport (cytoplasm to periplasm) (CRO4t3pp)
   Chromate [cytosol] + H+ [periplasm] -> Chromate [periplasm] + H+ [cytosol]
   MetaNetX MNXR96913

36. L-valine transport via ABC system (periplasm) (VALabcpp)
   ATP [cytosol] + H2O [cytosol] + L-Valine [periplasm] -> ADP [cytosol] + H+ [cytosol] + Phosphate [cytosol] + L-Valine [cytosol]
   Genes: WT_bin_22_GM000948 or (WT_bin_22_GM000947 and WT_bin_22_GM000948) or (WT_bin_22_GM000946 and WT_bin_22_GM000947 and WT_bin_22_GM000948) or (WT_bin_22_GM000946 and WT_bin_22_GM000947 and WT_bin_22_GM000948 and WT_bin_22_GM000949) or (WT_bin_22_GM000946 and WT_bin_22_GM000947 and WT_bin_22_GM000948 and WT_bin_22_GM001241)
   Rhea 29803, 29804; MetaNetX MNXR105187

37. L-valine transport out via proton antiport (periplasm) (VALt3pp)
   H+ [periplasm] + L-Valine [cytosol] -> H+ [cytosol] + L-Valine [periplasm]